Pathway: Aminoacyl-tRNA biosynthesis - Streptomyces sp. MOE7
KEGG pathway stro00970
Organism: Streptomyces sp. MOE7 (Prokaryotes > Bacteria > Actinomycetota > Streptomyces)
Genes are placed on KEGG's reference pathway by orthology. The organism may not use every step.
Class: Genetic Information Processing > Translation

## Reactions
* L-Tyrosine => L-Tyrosyl-tRNA(Tyr). ATP + L-Tyrosine + tRNA(Tyr) <=> AMP + Diphosphate + L-Tyrosyl-tRNA(Tyr) (R02918, EC 6.1.1.1). Catalysed by tyrosyl-tRNA synthetase: STRMOE7_10015.
* L-Alanine => L-Alanyl-tRNA. ATP + L-Alanine + tRNA(Ala) <=> AMP + Diphosphate + L-Alanyl-tRNA (R03038, EC 6.1.1.7). Catalysed by alanyl-tRNA synthetase: STRMOE7_08055.
* L-Arginine => L-Arginyl-tRNA(Arg). ATP + L-Arginine + tRNA(Arg) <=> AMP + Diphosphate + L-Arginyl-tRNA(Arg) (R03646, EC 6.1.1.19). Catalysed by arginyl-tRNA synthetase: STRMOE7_18330, STRMOE7_26220.
* L-Asparagine => L-Asparaginyl-tRNA(Asn). ATP + L-Asparagine + tRNA(Asn) <=> AMP + Diphosphate + L-Asparaginyl-tRNA(Asn) (R03648, EC 6.1.1.22). Catalysed by asparaginyl-tRNA synthetase: STRMOE7_07525.
* L-Asparaginyl-tRNA(Asn) => L-Aspartyl-tRNA(Asn). L-Asparaginyl-tRNA(Asn) + L-Glutamate + Orthophosphate + ADP <=> L-Aspartyl-tRNA(Asn) + L-Glutamine + ATP + H2O (R04212, EC 6.3.5.6). Catalysed by aspartyl-tRNA(Asn)/glutamyl-tRNA(Gln) amidotransferase subunit A: STRMOE7_26980, STRMOE7_14670, STRMOE7_04245; aspartyl-tRNA(Asn)/glutamyl-tRNA(Gln) amidotransferase subunit B: STRMOE7_26990; aspartyl-tRNA(Asn)/glutamyl-tRNA(Gln) amidotransferase subunit C: STRMOE7_26975.
* L-Cysteine => L-Cysteinyl-tRNA(Cys). ATP + L-Cysteine + tRNA(Cys) <=> AMP + Diphosphate + L-Cysteinyl-tRNA(Cys) (R03650, EC 6.1.1.16). Catalysed by cysteinyl-tRNA synthetase: STRMOE7_22880.
* Glutaminyl-tRNA => L-Glutamyl-tRNA(Gln). Glutaminyl-tRNA + L-Glutamate + Orthophosphate + ADP <=> L-Glutamyl-tRNA(Gln) + L-Glutamine + ATP + H2O (R03905, EC 6.3.5.7). Catalysed by aspartyl-tRNA(Asn)/glutamyl-tRNA(Gln) amidotransferase subunit A: STRMOE7_26980, STRMOE7_14670, STRMOE7_04245; aspartyl-tRNA(Asn)/glutamyl-tRNA(Gln) amidotransferase subunit B: STRMOE7_26990; aspartyl-tRNA(Asn)/glutamyl-tRNA(Gln) amidotransferase subunit C: STRMOE7_26975.
* Glycine => Glycyl-tRNA(Gly). ATP + Glycine + tRNA(Gly) <=> AMP + Diphosphate + Glycyl-tRNA(Gly) (R03654, EC 6.1.1.14). Catalysed by glycyl-tRNA synthetase: STRMOE7_13400.
* L-Histidine => L-Histidyl-tRNA(His). ATP + L-Histidine + tRNA(His) <=> AMP + Diphosphate + L-Histidyl-tRNA(His) (R03655, EC 6.1.1.21). Catalysed by histidyl-tRNA synthetase: STRMOE7_08095.
* L-Isoleucine => L-Isoleucyl-tRNA(Ile). ATP + L-Isoleucine + tRNA(Ile) <=> AMP + Diphosphate + L-Isoleucyl-tRNA(Ile) (R03656, EC 6.1.1.5). Catalysed by isoleucyl-tRNA synthetase: STRMOE7_11175.
* L-Leucine => L-Leucyl-tRNA. ATP + L-Leucine + tRNA(Leu) <=> AMP + Diphosphate + L-Leucyl-tRNA (R03657, EC 6.1.1.4). Catalysed by leucyl-tRNA synthetase: STRMOE7_13685.
* L-Lysine => L-Lysyl-tRNA. ATP + L-Lysine + tRNA(Lys) <=> AMP + Diphosphate + L-Lysyl-tRNA (R03658, EC 6.1.1.6). Catalysed by lysyl-tRNA synthetase, class I: STRMOE7_18325; lysyl-tRNA synthetase, class II: STRMOE7_21970, STRMOE7_32555, STRMOE7_11665.
* L-Methionine => L-Methionyl-tRNA. ATP + L-Methionine + tRNA(Met) <=> AMP + Diphosphate + L-Methionyl-tRNA (R03659, EC 6.1.1.10). Catalysed by methionyl-tRNA synthetase: STRMOE7_14920, STRMOE7_19410.
* L-Methionyl-tRNA + 10-Formyltetrahydrofolate <=> Tetrahydrofolate + N-Formylmethionyl-tRNA (R03940, EC 2.1.2.9). Catalysed by methionyl-tRNA formyltransferase: STRMOE7_07915.
* L-Phenylalanine => L-Phenylalanyl-tRNA(Phe). ATP + L-Phenylalanine + tRNA(Phe) <=> AMP + Diphosphate + L-Phenylalanyl-tRNA(Phe) (R03660, EC 6.1.1.20). Catalysed by phenylalanyl-tRNA synthetase alpha chain: STRMOE7_08605; phenylalanyl-tRNA synthetase beta chain: STRMOE7_08600.
* L-Proline => L-Prolyl-tRNA(Pro). ATP + L-Proline + tRNA(Pro) <=> AMP + Diphosphate + L-Prolyl-tRNA(Pro) (R03661, EC 6.1.1.15). Catalysed by prolyl-tRNA synthetase: STRMOE7_27770.
* L-Serine => L-Seryl-tRNA(Ser). ATP + L-Serine + tRNA(Ser) <=> AMP + Diphosphate + L-Seryl-tRNA(Ser) (R03662, EC 6.1.1.11). Catalysed by seryl-tRNA synthetase: STRMOE7_20340.
* L-Threonine => L-Threonyl-tRNA(Thr). ATP + L-Threonine + tRNA(Thr) <=> AMP + Diphosphate + L-Threonyl-tRNA(Thr) (R03663, EC 6.1.1.3). Catalysed by threonyl-tRNA synthetase: STRMOE7_08220.
* L-Tryptophan => L-Tryptophanyl-tRNA(Trp). ATP + L-Tryptophan + tRNA(Trp) <=> AMP + Diphosphate + L-Tryptophanyl-tRNA(Trp) (R03664, EC 6.1.1.2). Catalysed by tryptophanyl-tRNA synthetase: STRMOE7_23990, STRMOE7_22310.
* L-Valine => L-Valyl-tRNA(Val). ATP + L-Valine + tRNA(Val) <=> AMP + Diphosphate + L-Valyl-tRNA(Val) (R03665, EC 6.1.1.9). Catalysed by valyl-tRNA synthetase: STRMOE7_13875.
* L-Aspartate => L-Aspartyl-tRNA(Asp). tRNA(Asp) + L-Aspartate + ATP <=> L-Aspartyl-tRNA(Asp) + Diphosphate + AMP (R05577, EC 6.1.1.12). Catalysed by aspartyl-tRNA synthetase: STRMOE7_19420.
* L-Glutamate => L-Glutamyl-tRNA(Glu). tRNA(Glu) + L-Glutamate + ATP <=> L-Glutamyl-tRNA(Glu) + Diphosphate + AMP (R05578, EC 6.1.1.17). Catalysed by glutamyl-tRNA synthetase: STRMOE7_27235.
* L-Serine => L-Seryl-tRNA(Sec). ATP + L-Serine + tRNA(Sec) <=> AMP + Diphosphate + L-Seryl-tRNA(Sec) (R08218, EC 6.1.1.11). Catalysed by seryl-tRNA synthetase: STRMOE7_20340.

## Other genes on the map
* STRMOE7_16575: tRNA-Ala [K14218]
* STRMOE7_13715: tRNA-Ala [K14218]
* STRMOE7_13695: tRNA-Ala [K14218]
* STRMOE7_19790: tRNA-Ala [K14218]
* STRMOE7_16825: tRNA-Arg [K14219]
* STRMOE7_14190: tRNA-Arg [K14219]
* STRMOE7_20605: tRNA-Arg [K14219]
* STRMOE7_26210: tRNA-Arg [K14219]
* STRMOE7_13030: tRNA-Asn [K14220]
* STRMOE7_13035: tRNA-Asn [K14220]
* STRMOE7_18580: tRNA-Asp [K14221]
* STRMOE7_18560: tRNA-Asp [K14221]
* STRMOE7_08300: tRNA-Cys [K14222]
* STRMOE7_15255: tRNA-Cys [K14222]
* STRMOE7_16215: tRNA-Gln [K14223]
* STRMOE7_27245: tRNA-Gln [K14223]
* STRMOE7_27260: tRNA-Gln [K14223]
* STRMOE7_27265: tRNA-Glu [K14224]
* STRMOE7_18555: tRNA-Glu [K14224]
* STRMOE7_27250: tRNA-Glu [K14224]
* STRMOE7_27255: tRNA-Glu [K14224]
* STRMOE7_18650: tRNA-Gly [K14225]
* STRMOE7_18675: tRNA-Gly [K14225]
* STRMOE7_13910: tRNA-Gly [K14225]
* STRMOE7_18915: tRNA-Gly [K14225]
* STRMOE7_08295: tRNA-Gly [K14225]
* STRMOE7_18645: tRNA-Gly [K14225]
* STRMOE7_14520: tRNA-His [K14226]
* STRMOE7_19820: tRNA-Ile [K14227]
* STRMOE7_16045: tRNA-Leu [K14228]
* STRMOE7_19710: tRNA-Leu [K14228]
* STRMOE7_31450: tRNA-Leu [K14228]
* STRMOE7_10795: tRNA-Leu [K14228]
* STRMOE7_15060: tRNA-Leu [K14228]
* STRMOE7_09055: tRNA-Leu [K14228]
* STRMOE7_14750: tRNA-Lys [K14229]
* STRMOE7_14630: tRNA-Lys [K14229]
* STRMOE7_14725: tRNA-Lys [K14229]
* STRMOE7_18530: tRNA-Lys [K14229]
* STRMOE7_20650: tRNA-Met [K14230]
* STRMOE7_13025: tRNA-Met [K14230]
* STRMOE7_17775: tRNA-Met [K14230]
* STRMOE7_25585: tRNA-Met [K14230]
* STRMOE7_31810: tRNA-Met [K14230]
* STRMOE7_25575: tRNA-Met [K14230]
* STRMOE7_18565: tRNA-Phe [K14231]
* STRMOE7_21480: tRNA-Pro [K14232]
* STRMOE7_08440: tRNA-Pro [K14232]
* STRMOE7_13905: tRNA-Pro [K14232]
* STRMOE7_32010: tRNA-Pro [K14232]
* STRMOE7_20860: tRNA-Ser [K14233]
* STRMOE7_21230: tRNA-Ser [K14233]
* STRMOE7_20450: tRNA-Ser [K14233]
* STRMOE7_20600: tRNA-Ser [K14233]
* STRMOE7_17780: tRNA-Thr [K14234]
* STRMOE7_28005: tRNA-Thr [K14234]
* STRMOE7_22910: tRNA-Thr [K14234]
* STRMOE7_21720: tRNA-Thr [K14234]
* STRMOE7_35965: tRNA-Trp [K14235]
* STRMOE7_17740: tRNA-Trp [K14235]
* STRMOE7_17795: tRNA-Tyr [K14236]
* STRMOE7_08250: tRNA-Val [K14237]
* STRMOE7_08305: tRNA-Val [K14237]
* STRMOE7_08310: tRNA-Val [K14237]
* STRMOE7_12680: tRNA-Val [K14237]
* STRMOE7_08240: tRNA-Val [K14237]
* STRMOE7_08315: tRNA-Val [K14237]
